652.6 (emmamglass/ProbioticsAndWomensHealth): One carbon pool by folate
Organism: Aeromonas schubertii
15 reactions and 16 genes.
The model file names no subsystems; reactions are grouped by the subsystem or pathway that their identifiers have in BiGG, VMH, KEGG or MetaCyc, so a group may be only a fragment of its pathway.
Gene identifiers with a prefix, such as lcn:C270_04450, appear to be sequence matches in KEGG and can belong to other species.

reaction | equation | compartment | EC | gene rule | PMID
rxn32228_c: 5-Formyltetrahydrofolate Cyclo-Ligase | 5-Formyltetrahydrofolate + ATP → ADP + Phosphate + 5-10-Methenyltetrahydrofolate | cytosol | 6.3.3.2 | lcn:C270_04450 or asr:WL1483_2907 | -
rxn35246_c: Methenyltetrahydrofolate Cyclohydrolase | H+ + 10-Formyltetrahydrofolate ⇌ 5-10-Methenyltetrahydrofolate + H2O | cytosol | 3.5.4.9 | asr:WL1483_2101 | -
rxn32777_c: Methylenetetrahydrofolate Dehydrogenase (Nadp+) | NADPH + 5-10-Methenyltetrahydrofolate ⇌ 5-10-Methylenetetrahydrofolate + NADP | cytosol | 1.5.1.5 | asr:WL1483_2101 | -
rxn35346_c: 5-Methyltetrahydrofolate:Nad+ Oxidoreductase | NADH + H+ + 5-10-Methylenetetrahydrofolate ⇌ 5-Methyltetrahydrofolate + NAD | cytosol | 1.5.1.20 | asr:WL1483_3431 | -
rxn31870_c: 5,10-methylenetetrahydrofolate reductase (FADH)-(NADP) | NADPH + H+ + 5-10-Methylenetetrahydrofolate ⇌ NADP + 5-Methyltetrahydrofolate | cytosol | 1.5.1.20 | asr:WL1483_3431 | -
rxn35343_c: N2-Formyl-N1-(5-phospho-D-ribosyl)glycinamide formyltransferase | N-Formyl-GAR + 2 H+ + Tetrahydrofolate ⇌ GAR + H2O + 5-10-Methenyltetrahydrofolate | cytosol | 2.1.2.2 | asr:WL1483_725 or asr:WL1483_2205 | -
rxn24149_c: RXN-6321 | H+ + 5-Formyltetrahydrofolate → H2O + 5-10-Methenyltetrahydrofolate | cytosol | 2.1.2.10 | asr:WL1483_490 or mym:A176_000558 | -
rxn30128_c: 10-Formyltetrahydrofolate:L-methionyl-tRNA N-formyltransferase | 10-Formyltetrahydrofolate + L-Methionyl-tRNA ⇌ Tetrahydrofolate + N-Formylmethionyl-tRNA + H+ | cytosol | 2.1.2.9 | haxi:HAALTHF_00280n or atw:C0099_14265 or eat:EAT1b_2867 or asr:WL1483_1691 | -
rxn12649_c: 5,6,7,8-Tetrahydrofolate:Nadp+ Oxidoreductase | Folate + 2 NADPH + 2 H+ ⇌ 2 NADP + Tetrahydrofolate | cytosol | 1.5.1.3 | asr:WL1483_827 or this:HZT40_08735 | -
rxn30104_c: 5,6,7,8-tetrahydrofolate:NADP+ oxidoreductase | NADP + Tetrahydrofolate ⇌ NADPH + H+ + Dihydrofolate | cytosol | 1.5.1.3 | asr:WL1483_827 or this:HZT40_08735 or asr:WL1483_4090 | -
rxn01601_c: Dihydrofolate:NAD+ oxidoreductase | Dihydrofolate + NAD ⇌ NADH + H+ + Folate | cytosol | 1.5.1.3 | asr:WL1483_827 or this:HZT40_08735 | -
rxn14120_c: 5,6,7,8-Tetrahydrofolate:NAD+ oxidoreductase | 2 NAD + Tetrahydrofolate ⇌ 2 NADH + 2 H+ + Folate | cytosol | 1.5.1.3 | asr:WL1483_827 or this:HZT40_08735 | -
rxn01602_c: Dihydrofolate:NADP+ oxidoreductase | NADP + Dihydrofolate ⇌ NADPH + H+ + Folate | cytosol | 1.5.1.3 | asr:WL1483_827 or this:HZT40_08735 | -
rxn32434_c: 5,6,7,8-Tetrahydrofolate:NAD+ oxidoreductase | NADH + H+ + Dihydrofolate ⇌ NAD + Tetrahydrofolate | cytosol | 1.5.1.3 | asr:WL1483_827 or this:HZT40_08735 or asr:WL1483_4090 | -
rxn31923_c: Formate--Tetrahydrofolate Ligase | ATP + Formate + Tetrahydrofolate ⇌ ADP + Phosphate + 10-Formyltetrahydrofolate | cytosol | 6.3.4.3 | asr:WL1483_2220 | -

Genes: haxi:HAALTHF_00280n, atw:C0099_14265, eat:EAT1b_2867, asr:WL1483_1691, asr:WL1483_827, this:HZT40_08735, asr:WL1483_4090, asr:WL1483_2220, asr:WL1483_2101, asr:WL1483_725, asr:WL1483_2205, lcn:C270_04450, asr:WL1483_2907, asr:WL1483_3431, asr:WL1483_490, mym:A176_000558